EcuniculiEcunIII-L (maureencarey/paradigm): Fatty acid activation
Organism: an organism or community that the file does not name
7 reactions and 2 genes.
The model file names no subsystems; reactions are grouped by the subsystem or pathway that their identifiers have in BiGG, VMH, KEGG or MetaCyc, so a group may be only a fragment of its pathway.

1. Fatty acid  CoA ligase  octadecanoate, EC 6.2.1.3
   ATP + CoA + Octadecanoate (n-C18:0) → AMP + Diphosphate + Stearoyl-CoA (n-C18:0CoA)  (cytosol)
   Genes: M970_100810-t41_1-p1 or M970_100830-t41_1-p1

2. Linoleic acid:CoA ligase (AMP-forming), EC 6.2.1.3
   ATP + CoA + Linoleic acid (all cis C18:2) n-6 → AMP + Linoleic coenzyme A + Diphosphate  (cytosol)
   Genes: M970_100810-t41_1-p1 or M970_100830-t41_1-p1

3. Fatty acid  CoA ligase  hexadecenoate
   ATP + CoA + Hexadecenoate (n-C16:1) → AMP + Hexadecenoyl-CoA (n-C16:1CoA) + Diphosphate  (cytosol)
   Genes: M970_100810-t41_1-p1 or M970_100830-t41_1-p1

4. Gamma-Linolenic acid:CoA ligase (AMP-forming)
   ATP + CoA + Gamma-linolenic acid → AMP + Gamma-linolenoyl-CoA + Diphosphate  (cytosol)
   Genes: M970_100810-t41_1-p1 or M970_100830-t41_1-p1

5. Fatty acid  CoA ligase  hexadecanoate, EC 6.2.1.3
   ATP + CoA + Hexadecanoate (n-C16:0) → AMP + Palmitoyl-CoA (n-C16:0CoA) + Diphosphate  (cytosol)
   Genes: M970_100810-t41_1-p1 or M970_100830-t41_1-p1

6. Fatty acid  CoA ligase  octadecenoate
   ATP + CoA + Octadecenoate (n-C18:1) → AMP + Octadecenoyl-CoA (n-C18:1CoA) + Diphosphate  (cytosol)
   Genes: M970_100810-t41_1-p1 or M970_100830-t41_1-p1

7. Alpha-Linolenic acid:CoA ligase (AMP-forming), EC 6.2.1.3
   ATP + CoA + Alpha-Linolenic acid, C18:3, n-3 → AMP + Alpha-Linolenoyl-CoA + Diphosphate  (cytosol)
   Genes: M970_100810-t41_1-p1 or M970_100830-t41_1-p1